A KEGG organism pathway
Organism: Prochlorococcus marinus MIT 9301 (Prokaryotes > Bacteria > Cyanobacteriota > Prochlorococcus)
The steps and any description are KEGG's general ones. This genome's genes are matched to them by orthology.

[Reactions]
* alpha-Aminopropiononitrile => Alanine. alpha-Aminopropiononitrile + 2 H2O <=> Alanine + Ammonia (R03542, EC 3.5.5.1). Catalysed by nitrilase: P9301_13131.
* gamma-Amino-gamma-cyanobutanoate => Glutamate. gamma-Amino-gamma-cyanobutanoate + 2 H2O <=> Glutamate + Ammonia (R01887, EC 3.5.5.1). Catalysed by nitrilase: P9301_13131.
* L-Asparagine => L-Aspartate. L-Asparagine + H2O <=> L-Aspartate + Ammonia (R00485, EC 3.5.1.1). Catalysed by L-asparaginase: ansA (P9301_10491).
* Glycine <=> L-Serine. 5,10-Methylenetetrahydrofolate + Glycine + H2O <=> Tetrahydrofolate + L-Serine (R00945, EC 2.1.2.1). Catalysed by glycine hydroxymethyltransferase: glyA (P9301_02811).

The pathway described above: Cyanoamino acid metabolism - Prochlorococcus marinus MIT 9301
KEGG pathway pmg00460
Class: Metabolism > Metabolism of other amino acids
